L-arabinose degradation II in an organism or community that the file does not name
Subsystem of 180_genome (pavan-kumar-s/community_modelling), a genome-scale metabolic model of an organism or community that the file does not name. It holds 28 reactions and 8 genes.

- NAD + Glycerol <-> H+ + NADH + D-Glyceraldehyde in the cytosol. Glycerol:NAD+ oxidoreductase (EC 1.1.1.1), encoded by NODE_1_1233356_1230774 or NODE_1_853957_853154.
- NADP + Glycerol <-> H+ + NADPH + D-Glyceraldehyde in the cytosol. Glycerol:NADP+ oxidoreductase (EC 1.1.1.2), encoded by NODE_1_1359007_1357883 or NODE_1_853957_853154.
- NADP + Xylitol <-> H+ + NADPH + Xylose in the cytosol. Xylitol:NADP+ oxidoreductase (EC 1.1.1.21, 1.1.1.139), encoded by NODE_1_853957_853154 or NODE_1_1359870_1359073.
- NAD + L-Lyxitol <-> H+ + NADH + L-Arabinose in the cytosol. L-Arabitol:NAD+ 1-oxidoreductase (EC 1.1.1.21, 1.1.1.139), encoded by NODE_1_853957_853154.
- NADP + L-Lyxitol <-> H+ + NADPH + L-Arabinose in the cytosol. L-Arabitol:NADP+ 1-oxidoreductase (EC 1.1.1.21, 1.1.1.139), encoded by NODE_1_853957_853154.
- NADP + Sorbitol <-> H+ + D-Glucose + NADPH in the cytosol. D-Glucitol:NADP+ 1-oxidoreductase (EC 1.1.1.21, 1.1.1.139), encoded by NODE_1_853957_853154.
- NAD + L-Lyxitol <-> H+ + NADH + L-Lyxulose in the cytosol. L-arabinitol:NAD+ 4-oxidoreductase (L-xylulose-forming) (EC 1.1.1.12), encoded by NODE_1_1225880_1225131.
- NADP + Xylitol <-> H+ + NADPH + L-Lyxulose in the cytosol. Xylitol:NADP+ 4-oxidoreductase (L-xylulose-forming) (EC 1.1.1.10), encoded by NODE_1_785836_785114.
- NADP + 1,2-Propanediol <-> H+ + NADPH + Lactaldehyde in the cytosol. Propane-1,2-diol:NAD+ 1-oxidoreductase (EC 1.1.1.21, 1.1.1.139), encoded by NODE_1_853957_853154.
- NAD + Lactaldehyde <-> H+ + NADH + 2-Oxopropanal in the cytosol. Lactaldehyde:NAD+ 1-oxidoreductase (EC 1.1.1.21, 1.1.1.139), encoded by NODE_1_853957_853154.
- NAD + D-Lactaldehyde <-> H+ + NADH + 2-Oxopropanal in the cytosol. (R)-Lactaldehyde:NAD+ oxidoreductase (EC 1.1.1.78), encoded by NODE_1_1359852_1359034 or NODE_1_853951_853148.
- NAD + L-Lactaldehyde <-> H+ + NADH + 2-Oxopropanal in the cytosol. Lactaldehyde:NAD+ 1-oxidoreductase (EC 1.1.1.21, 1.1.1.139), encoded by NODE_1_853957_853154.
- NAD + Alditol <-> H+ + NADH + Aldose in the cytosol. Alditol:NAD+ 1-oxidoreductase (EC 1.1.1.21, 1.1.1.139), encoded by NODE_1_853957_853154.
- NADP + Alditol <-> H+ + NADPH + Aldose in the cytosol. Alditol:NADP+ 1-oxidoreductase (EC 1.1.1.21, 1.1.1.139), encoded by NODE_1_853957_853154.
- H+ + NADH + Galactose <-> NAD + Dulcose in the cytosol. galactitol:NAD+ 1-oxidoreductase (EC 1.1.1.21, 1.1.1.139), encoded by NODE_1_853957_853154.
- H+ + NADPH + Galactose <-> NADP + Dulcose in the cytosol. galactitol:NADP+ 1-oxidoreductase (EC 1.1.1.21, 1.1.1.139), encoded by NODE_1_853957_853154.
- H+ + NADH + beta D-Galactose <-> NAD + Dulcose in the cytosol. galactitol:NAD+ 1-oxidoreductase (EC 1.1.1.21, 1.1.1.139), encoded by NODE_1_853957_853154.
- H+ + NADH + alpha-D-Galactose <-> NAD + Dulcose in the cytosol. galactitol:NAD+ 1-oxidoreductase (EC 1.1.1.21, 1.1.1.139), encoded by NODE_1_853957_853154.
- H+ + NADPH + beta D-Galactose <-> NADP + Dulcose in the cytosol. galactitol:NADP+ 1-oxidoreductase (EC 1.1.1.21, 1.1.1.139), encoded by NODE_1_853957_853154.
- H+ + NADPH + alpha-D-Galactose <-> NADP + Dulcose in the cytosol. galactitol:NADP+ 1-oxidoreductase (EC 1.1.1.21, 1.1.1.139), encoded by NODE_1_853957_853154.
- NADP + Xylitol <-> H+ + NADPH + alpha-D-Xylose in the cytosol. xylitol:NADP+ oxidoreductase (EC 1.1.1.21, 1.1.1.139), encoded by NODE_1_853957_853154 or NODE_1_1359870_1359073.
- NADP + Xylitol <-> H+ + NADPH + beta-D-Xylose in the cytosol. xylitol:NADP+ oxidoreductase (EC 1.1.1.21, 1.1.1.139), encoded by NODE_1_853957_853154 or NODE_1_1359870_1359073.
- NAD + L-Lyxitol <-> H+ + NADH + beta-L-Arabinose in the cytosol. L-Arabitol:NAD+ 1-oxidoreductase (EC 1.1.1.21, 1.1.1.139), encoded by NODE_1_853957_853154.
- NADP + L-Lyxitol <-> H+ + NADPH + beta-L-Arabinose in the cytosol. L-Arabitol:NADP+ 1-oxidoreductase (EC 1.1.1.21, 1.1.1.139), encoded by NODE_1_853957_853154.
- NAD + L-Lyxitol <-> H+ + NADH + alpha-L-Arabinose in the cytosol. L-Arabitol:NAD+ 1-oxidoreductase (EC 1.1.1.21, 1.1.1.139), encoded by NODE_1_853957_853154.
- NADP + L-Lyxitol <-> H+ + NADPH + alpha-L-Arabinose in the cytosol. L-Arabitol:NADP+ 1-oxidoreductase (EC 1.1.1.21, 1.1.1.139), encoded by NODE_1_853957_853154.
- NADP + (2S)-propane-1,2-diol <-> H+ + NADPH + L-Lactaldehyde in the cytosol. Propane-1,2-diol:NAD+ 1-oxidoreductase (EC 1.1.1.21, 1.1.1.139), encoded by NODE_1_853957_853154.
- NADP + (R)-1,2-Propanediol <-> H+ + NADPH + D-Lactaldehyde in the cytosol. Propane-1,2-diol:NAD+ 1-oxidoreductase (EC 1.1.1.21, 1.1.1.139), encoded by NODE_1_853957_853154.

Genes: NODE_1_1233356_1230774, NODE_1_853957_853154, NODE_1_1359007_1357883, NODE_1_1359870_1359073, NODE_1_1225880_1225131, NODE_1_785836_785114, NODE_1_1359852_1359034, NODE_1_853951_853148